Model Exported from COBRA Toolbox (emilpaulitz/PCM): cytokinin biosynthesis
Organism: an organism or community that the file does not name
8 reactions and 1 gene.

- Adenosine 5-monophosphate + 2 H+, proton + Dimethylallyl_diphosphate → Diphosphate, Pyrophosphate + N6-Prenyladenosine 5'-phosphate in the chloroplast. 2-isopentenyl-diphosphate:AMP delta2-isopentenyltransferase (EC 2.5.1.27), no gene assigned.
- O2, oxygen + H+, proton + [Reduced NADPH---hemoprotein reductase] + N6-Prenyladenosine 5'-phosphate → H2O, water + [Oxidized NADPH---hemoprotein reductase] + trans-Zeatin riboside monophosphate in the chloroplast. isopentenyladenosine-5'-monophosphate,NADPH---hemoprotein reductase:oxygen oxidoreductase (trans-zeatin-riboside-monophosphate-forming) (EC 1.14.13.-), no gene assigned.
- H2O, water + [Oxidized NADPH---hemoprotein reductase] + trans-Zeatin riboside monophosphate → O2, oxygen + H+, proton + [Reduced NADPH---hemoprotein reductase] + N6-Prenyladenosine 5'-phosphate in the chloroplast. isopentenyladenosine-5'-monophosphate,NADPH---hemoprotein reductase:oxygen oxidoreductase (trans-zeatin-riboside-monophosphate-forming) (reversible) (EC 1.14.13.-), no gene assigned.
- Adenosine 5-triphosphate + 4 H+, proton + Dimethylallyl_diphosphate → Diphosphate, Pyrophosphate + N6-Prenyladenosine 5'-triphosphate in the chloroplast. dimethylallyl-diphosphate:ATP dimethylallyltransferase (EC 2.5.1.112), encoded by ATAre_6_1G32950.
- Adenosine 5-diphosphate + 3 H+, proton + Dimethylallyl_diphosphate → Diphosphate, Pyrophosphate + N6-Prenyladenosine 5'-diphosphate in the chloroplast. dimethylallyl-diphosphate:ADP dimethylallyltransferase (EC 2.5.1.112), encoded by ATAre_6_1G32950.
- Orthophosphate + 2 H+, proton + trans-Zeatin riboside → H2O, water + trans-Zeatin riboside monophosphate in the chloroplast. trans-Zeatin riboside monophosphate dephosphorylation (reversible), no gene assigned.
- H2O, water + trans-Zeatin riboside monophosphate → Orthophosphate + 2 H+, proton + trans-Zeatin riboside in the chloroplast. trans-Zeatin riboside monophosphate dephosphorylation, no gene assigned.
- trans-Zeatin riboside [chloroplast] → trans-Zeatin riboside [cytosol]. trans-zeatin riboside transporter, precursor for zeatin/cytokininin production, no gene assigned.